Pathway: Metabolic pathways - Bacillus sp. BS34A (part 4 of 8)
KEGG pathway bacl01100
Organism: Bacillus sp. BS34A (Prokaryotes > Bacteria > Bacilli > Bacillus)
Derived from the reference map by orthology, which does not show that the pathway is active here.

dTDP-L-Rha biosynthesis, Glc-1P => dTDP-L-Rha (module M00793, complete in this genome):
Step 4: dTDP-4-dehydro-beta-L-rhamnose <=> dTDP-L-rhamnose. dTDP-L-rhamnose + NADP+ <=> dTDP-4-dehydro-beta-L-rhamnose + NADPH + H+ (R02777, EC 1.1.1.133). Catalysed by dTDP-4-dehydrorhamnose reductase: spsK (BS34A_41000).

Proline metabolism (module M00972, complete in this genome):
Step 1: L-Ornithine <=> L-Glutamate 5-semialdehyde. L-Ornithine + 2-Oxoglutarate <=> L-Glutamate 5-semialdehyde + L-Glutamate (R00667, EC 2.6.1.13). Catalysed by ornithine--oxo-acid transaminase: rocD (BS34A_43640).
Step 2: L-Glutamate 5-semialdehyde <=> (S)-1-Pyrroline-5-carboxylate. L-Glutamate 5-semialdehyde <=> (S)-1-Pyrroline-5-carboxylate + H2O (R03314). Non-enzymatic.
Step 3: (S)-1-Pyrroline-5-carboxylate <=> L-Proline. L-Proline + NAD+ <=> (S)-1-Pyrroline-5-carboxylate + NADH + H+ (R01248, EC 1.5.1.2). Catalysed by pyrroline-5-carboxylate reductase: proG (BS34A_14290), proH (BS34A_20470), proI (BS34A_26150). Alternatively: L-Proline + NADP+ <=> (S)-1-Pyrroline-5-carboxylate + NADPH + H+ (R01251, EC 1.5.1.2). Catalysed by pyrroline-5-carboxylate reductase: proG, proH, proI.
Step 4: L-Proline <=> (S)-1-Pyrroline-5-carboxylate. L-Proline + Quinone <=> (S)-1-Pyrroline-5-carboxylate + Hydroquinone (R01253, EC 1.5.5.2). Catalysed by proline dehydrogenase: ycgM (BS34A_03750), fadM (BS34A_35840).

Guanine ribonucleotide degradation, GMP => Urate (module M00959, complete in this genome):
Step 1: GMP <=> Guanosine. GMP + H2O <=> Guanosine + Orthophosphate (R01227, EC 3.1.3.5). Catalysed by 5'-nucleotidase: yunD; 2',3'-cyclic-nucleotide 2'-phosphodiesterase / 3'-nucleotidase / 5'-nucleotidase: yfkN.
Step 2: Guanosine <=> Guanine. Guanosine + Orthophosphate <=> Guanine + alpha-D-Ribose 1-phosphate (R02147, EC 2.4.2.1). Catalysed by purine-nucleoside phosphorylase: pupG; purine-nucleoside phosphorylase: deoD; purine-nucleoside/S-methyl-5'-thioadenosine phosphorylase / adenosine deaminase: ylmD.
Step 3: Guanine <=> Xanthine. Guanine + H2O <=> Xanthine + Ammonia (R01676, EC 3.5.4.3). Catalysed by guanine deaminase: guaD (BS34A_14590).
Step 4: Xanthine <=> Urate. Reaction R02103 (pucD, pucC, pucE), as in step 7 of module M00958.

Thiamine salvage pathway, HMP/HET => TMP (module M00899, complete in this genome):
Step 1: 5-(2-Hydroxyethyl)-4-methylthiazole <=> 4-Methyl-5-(2-phosphooxyethyl)thiazole. ATP + 5-(2-Hydroxyethyl)-4-methylthiazole <=> ADP + 4-Methyl-5-(2-phosphooxyethyl)thiazole (R04448, EC 2.7.1.50). Catalysed by hydroxyethylthiazole kinase: thiM (BS34A_41490).
Step 2: New starting compound: 4-Amino-5-hydroxymethyl-2-methylpyrimidine <=> 4-Amino-2-methyl-5-(phosphooxymethyl)pyrimidine. ATP + 4-Amino-5-hydroxymethyl-2-methylpyrimidine <=> ADP + 4-Amino-2-methyl-5-(phosphooxymethyl)pyrimidine (R03471, EC 2.7.1.49). Catalysed by hydroxymethylpyrimidine/phosphomethylpyrimidine kinase: yjbV.
Step 3: 4-Amino-2-methyl-5-(phosphooxymethyl)pyrimidine <=> 4-Amino-5-hydroxymethyl-2-methylpyrimidine diphosphate. Reaction R04509 (yjbV), as in step 7 of module M00895.
Step 4: 4-Amino-5-hydroxymethyl-2-methylpyrimidine diphosphate + 4-Methyl-5-(2-phosphooxyethyl)thiazole <=> Thiamin monophosphate. 4-Amino-5-hydroxymethyl-2-methylpyrimidine diphosphate + 4-Methyl-5-(2-phosphooxyethyl)thiazole <=> Diphosphate + Thiamin monophosphate (R03223, EC 2.5.1.3). Catalysed by thiamine-phosphate pyrophosphorylase: thiE.

Serine biosynthesis, glycerate-3P => serine (module M00020, complete in this genome):
Step 1: 3-Phospho-D-glycerate <=> 3-Phosphonooxypyruvate. 3-Phospho-D-glycerate + NAD+ <=> 3-Phosphonooxypyruvate + NADH + H+ (R01513, EC 1.1.1.95). Catalysed by D-3-phosphoglycerate dehydrogenase / 2-oxoglutarate reductase: yoaD (BS34A_20550), serA (BS34A_25380).
Step 2: 3-Phosphonooxypyruvate <=> O-Phospho-L-serine. O-Phospho-L-serine + 2-Oxoglutarate <=> 3-Phosphonooxypyruvate + L-Glutamate (R04173, EC 2.6.1.52). Catalysed by phosphoserine aminotransferase: serC (BS34A_11180).
Step 3: O-Phospho-L-serine <=> L-Serine. O-Phospho-L-serine + H2O <=> L-Serine + Orthophosphate (R00582, EC 3.1.3.3). Catalysed by phosphoserine phosphatase: ysaA (BS34A_31560).

C10-C20 isoprenoid biosynthesis, bacteria (module M00364, complete in this genome):
Step 1: Dimethylallyl diphosphate + Isopentenyl diphosphate <=> Geranyl diphosphate. Dimethylallyl diphosphate + Isopentenyl diphosphate <=> Diphosphate + Geranyl diphosphate (R01658, EC 2.5.1.1). Catalysed by geranylgeranyl diphosphate synthase, type II: ispA_2 (BS34A_26660).
Step 2: Geranyl diphosphate + Isopentenyl diphosphate <=> trans,trans-Farnesyl diphosphate. Geranyl diphosphate + Isopentenyl diphosphate <=> Diphosphate + trans,trans-Farnesyl diphosphate (R02003, EC 2.5.1.10). Catalysed by geranylgeranyl diphosphate synthase, type II: ispA_2.
Step 3: trans,trans-Farnesyl diphosphate + Isopentenyl diphosphate <=> Geranylgeranyl diphosphate. trans,trans-Farnesyl diphosphate + Isopentenyl diphosphate <=> Diphosphate + Geranylgeranyl diphosphate (R02061, EC 2.5.1.29). Catalysed by geranylgeranyl diphosphate synthase, type II: ispA_2.

Proline biosynthesis, glutamate => proline (module M00015, complete in this genome):
Step 1: L-Glutamate <=> L-Glutamyl 5-phosphate. ATP + L-Glutamate <=> ADP + L-Glutamyl 5-phosphate (R00239, EC 2.7.2.11). Catalysed by glutamate 5-kinase: proB (BS34A_14530), proJ (BS34A_20460).
Step 2: L-Glutamyl 5-phosphate <=> L-Glutamate 5-semialdehyde. L-Glutamate 5-semialdehyde + Orthophosphate + NADP+ <=> L-Glutamyl 5-phosphate + NADPH + H+ (R03313, EC 1.2.1.41). Catalysed by glutamate-5-semialdehyde dehydrogenase: proA (BS34A_14540).
Step 3: L-Glutamate 5-semialdehyde <=> (S)-1-Pyrroline-5-carboxylate. L-Glutamate 5-semialdehyde <=> (S)-1-Pyrroline-5-carboxylate + H2O (R03314). Non-enzymatic.
Step 4: (S)-1-Pyrroline-5-carboxylate <=> L-Proline. Reaction R01251 (proG, proH, proI), as in step 3 of module M00972.

Assimilatory nitrate reduction, nitrate => ammonia (module M00531, complete in this genome):
Step 1: Nitrate <=> Nitrite. Nitrite + Acceptor + H2O <=> Nitrate + Reduced acceptor (R00798, EC 1.7.99.-). Catalysed by nitrate reductase / nitrite oxidoreductase, alpha subunit: narG (BS34A_40430); nitrate reductase / nitrite oxidoreductase, beta subunit: narH (BS34A_40420); assimilatory nitrate reductase catalytic subunit: nasC (BS34A_03860); nitrate reductase gamma subunit: narI (BS34A_40400).
Step 2: Nitrite <=> Ammonia. Ammonia + 3 NAD+ + 2 H2O <=> Nitrite + 3 NADH + 3 H+ (R00787, EC 1.7.1.4). Catalysed by nitrite reductase [NAD(P)H] small subunit: nasE (BS34A_03840); nitrite reductase [NAD(P)H] large subunit: nasD (BS34A_03850), nasB (BS34A_03870). Alternatively: Ammonia + 3 NADP+ + 2 H2O <=> Nitrite + 3 NADPH + 3 H+ (R00789, EC 1.7.1.4). Catalysed by nitrite reductase [NAD(P)H] small subunit: nasE; nitrite reductase [NAD(P)H] large subunit: nasD, nasB.

Phosphatidylethanolamine (PE) biosynthesis, PA => PS => PE (module M00093, complete in this genome):
Step 1: Phosphatidate <=> CDP-diacylglycerol. CTP + Phosphatidate <=> Diphosphate + CDP-diacylglycerol (R01799, EC 2.7.7.41). Catalysed by phosphatidate cytidylyltransferase: cdsA (BS34A_18220).
Step 2: CDP-diacylglycerol <=> Phosphatidylserine. CDP-diacylglycerol + L-Serine <=> CMP + Phosphatidylserine (R01800, EC 2.7.8.8). Catalysed by CDP-diacylglycerol---serine O-phosphatidyltransferase: pssA (BS34A_02810).
Step 3: Phosphatidylserine <=> Phosphatidylethanolamine. Phosphatidylserine <=> Phosphatidylethanolamine + CO2 (R02055, EC 4.1.1.65). Catalysed by phosphatidylserine decarboxylase: psd (BS34A_02830).

Arginine biosynthesis, ornithine => arginine (module M00844, complete in this genome):
Step 1: Carbamoyl phosphate + L-Ornithine <=> L-Citrulline. Carbamoyl phosphate + L-Ornithine <=> Orthophosphate + L-Citrulline (R01398, EC 2.1.3.3). Catalysed by ornithine carbamoyltransferase: argF (BS34A_12420).
Step 2: L-Citrulline + L-Aspartate <=> N-(L-Arginino)succinate. ATP + L-Citrulline + L-Aspartate <=> AMP + Diphosphate + N-(L-Arginino)succinate (R01954, EC 6.3.4.5). Catalysed by argininosuccinate synthase: argG (BS34A_32100).
Step 3: N-(L-Arginino)succinate <=> L-Arginine + Fumarate. N-(L-Arginino)succinate <=> Fumarate + L-Arginine (R01086, EC 4.3.2.1). Catalysed by argininosuccinate lyase: argH (BS34A_32090).

Kanosamine biosynthesis, glucose-6P => kanosamine (module M00877, complete in this genome):
Step 1: D-Glucose 6-phosphate <=> 3-Dehydro-D-glucose 6-phosphate. D-Glucose 6-phosphate + NAD+ <=> 3-Dehydro-D-glucose 6-phosphate + NADH + H+ (R10519, EC 1.1.1.361). Catalysed by glucose-6-phosphate 3-dehydrogenase: ntdC (BS34A_11670).
Step 2: 3-Dehydro-D-glucose 6-phosphate <=> Kanosamine 6-phosphate. Kanosamine 6-phosphate + 2-Oxoglutarate <=> 3-Dehydro-D-glucose 6-phosphate + L-Glutamate (R10698, EC 2.6.1.104). Catalysed by 3-dehydro-glucose-6-phosphate---glutamate transaminase: ntdA (BS34A_11690).
Step 3: Kanosamine 6-phosphate <=> Kanosamine. Kanosamine 6-phosphate + H2O <=> Kanosamine + Orthophosphate (R10547, EC 3.1.3.92). Catalysed by kanosamine-6-phosphate phosphatase: ntdB (BS34A_11680).

Lipoic acid biosynthesis, animals and bacteria, octanoyl-ACP => dihydrolipoyl-H => dihydrolipoyl-E2 (module M00883, complete in this genome):
Step 1: Octanoyl-[acp] <=> [Glycine cleavage system H]-N6-octanoyl-L-lysine. Octanoyl-[acp] + Glycine cleavage system H <=> [Glycine cleavage system H]-N6-octanoyl-L-lysine + Acyl-carrier protein (R12428, EC 2.3.1.181). Catalysed by lipoyl(octanoyl) transferase: yqhM (BS34A_26910).
Step 2: [Glycine cleavage system H]-N6-octanoyl-L-lysine <=> Dihydrolipoylprotein. [Glycine cleavage system H]-N6-octanoyl-L-lysine + [Fe-S] cluster scaffold protein carrying a [4Fe-4S]2+ cluster + 2 S-Adenosyl-L-methionine + 2 Reduced [2Fe-2S] ferredoxin + 8 H+ <=> Dihydrolipoylprotein + [Fe-S] cluster scaffold protein + 2 Hydrogen sulfide + 4 Fe2+ + 2 L-Methionine + 2 5'-Deoxyadenosine + 2 Oxidized [2Fe-2S] ferredoxin (R12424, EC 2.8.1.8). Catalysed by lipoyl synthase: lipA (BS34A_35290).
Step 3: Dihydrolipoylprotein <=> Enzyme N6-(dihydrolipoyl)lysine. Dihydrolipoylprotein + Lipoyl-carrier protein E2 <=> Glycine cleavage system H + Enzyme N6-(dihydrolipoyl)lysine (R12432, EC 2.3.1.204). Catalysed by lipoyl-[GcvH]:protein N-lipoyltransferase: ywfL (BS34A_40820).

Cysteine biosynthesis, serine => cysteine (module M00021, complete in this genome):
Step 1: L-Serine <=> O-Acetyl-L-serine. L-Serine + Acetyl-CoA <=> O-Acetyl-L-serine + CoA (R00586, EC 2.3.1.30). Catalysed by serine O-acetyltransferase: cysE (BS34A_01280).
Step 2: O-Acetyl-L-serine + Hydrogen sulfide <=> L-Cysteine. O-Acetyl-L-serine + Hydrogen sulfide <=> L-Cysteine + Acetate (R00897, EC 2.5.1.47). Catalysed by cysteine synthase: cysK (BS34A_00920), ytkP (BS34A_32630).

GABA biosynthesis, eukaryotes, putrescine => GABA (module M00135, complete in this genome):
Step 1: Putrescine <=> N-Acetylputrescine. Reaction R01156. No gene is listed for this step.
Step 2: N-Acetylputrescine <=> N4-Acetylaminobutanal. N-Acetylputrescine + H2O + Oxygen <=> N4-Acetylaminobutanal + Ammonia + Hydrogen peroxide (R04025, EC 1.4.3.4). Catalysed by monoamine oxidase: yobN (BS34A_21100).
Step 3: N4-Acetylaminobutanal <=> 4-Acetamidobutanoate. N4-Acetylaminobutanal + NAD+ + H2O <=> 4-Acetamidobutanoate + NADH + H+ (R05050, EC 1.2.1.3). Catalysed by aldehyde dehydrogenase (NAD+): dhaS (BS34A_21420), ywdH (BS34A_41140), aldY (BS34A_42040), aldX (BS34A_43120).
Step 4: 4-Acetamidobutanoate <=> 4-Aminobutanoate. Reaction R01987. No gene is listed for this step.

Phosphate acetyltransferase-acetate kinase pathway, acetyl-CoA => acetate (module M00579, complete in this genome):
Step 1: Acetyl-CoA <=> Acetyl phosphate. Acetyl-CoA + Orthophosphate <=> CoA + Acetyl phosphate (R00230, EC 2.3.1.8). Catalysed by phosphate acetyltransferase: eutD (BS34A_40840).
Step 2: Acetyl phosphate <=> Acetate. ATP + Acetate <=> ADP + Acetyl phosphate (R00315, EC 2.7.2.1). Catalysed by acetate kinase: ackA (BS34A_32120).

beta-Oxidation (module M00087, partly present):
Step 1: Palmitoyl-CoA <=> trans-Hexadec-2-enoyl-CoA. Reaction R01279. No gene is listed for this step.
Step 2: trans-Hexadec-2-enoyl-CoA <=> (S)-3-Hydroxyhexadecanoyl-CoA. (S)-3-Hydroxyhexadecanoyl-CoA <=> trans-Hexadec-2-enoyl-CoA + H2O (R04738, EC 4.2.1.17). Catalysed by enoyl-CoA hydratase: ysiB (BS34A_31140).
Step 3: (S)-3-Hydroxyhexadecanoyl-CoA <=> 3-Oxopalmitoyl-CoA. (S)-3-Hydroxyhexadecanoyl-CoA + NAD+ <=> 3-Oxopalmitoyl-CoA + NADH + H+ (R04737, EC 1.1.1.35). Catalysed by 3-hydroxyacyl-CoA dehydrogenase: fadN (BS34A_35820).
Step 4: 3-Oxopalmitoyl-CoA <=> Tetradecanoyl-CoA + Acetyl-CoA. Tetradecanoyl-CoA + Acetyl-CoA <=> CoA + 3-Oxopalmitoyl-CoA (R03991, EC 2.3.1.16). Catalysed by acetyl-CoA acyltransferase: yusK (BS34A_35810).
Step 5: Tetradecanoyl-CoA <=> trans-Tetradec-2-enoyl-CoA. Reaction R03990. No gene is listed for this step.
Step 6: trans-Tetradec-2-enoyl-CoA <=> (S)-3-Hydroxytetradecanoyl-CoA. (S)-3-Hydroxytetradecanoyl-CoA <=> trans-Tetradec-2-enoyl-CoA + H2O (R04740, EC 4.2.1.17). Catalysed by enoyl-CoA hydratase: ysiB.
Step 7: (S)-3-Hydroxytetradecanoyl-CoA <=> 3-Oxotetradecanoyl-CoA. (S)-3-Hydroxytetradecanoyl-CoA + NAD+ <=> 3-Oxotetradecanoyl-CoA + NADH (R04739, EC 1.1.1.35). Catalysed by 3-hydroxyacyl-CoA dehydrogenase: fadN.
Step 8: 3-Oxotetradecanoyl-CoA <=> Lauroyl-CoA + Acetyl-CoA. Lauroyl-CoA + Acetyl-CoA <=> CoA + 3-Oxotetradecanoyl-CoA (R03858, EC 2.3.1.16). Catalysed by acetyl-CoA acyltransferase: yusK.
Step 9: Lauroyl-CoA <=> 2-trans-Dodecenoyl-CoA. Reaction R03857. No gene is listed for this step.
Step 10: 2-trans-Dodecenoyl-CoA <=> (S)-3-Hydroxydodecanoyl-CoA. (S)-3-Hydroxydodecanoyl-CoA <=> 2-trans-Dodecenoyl-CoA + H2O (R04170, EC 4.2.1.17). Catalysed by enoyl-CoA hydratase: ysiB.
Step 11: (S)-3-Hydroxydodecanoyl-CoA <=> 3-Oxododecanoyl-CoA. (S)-3-Hydroxydodecanoyl-CoA + NAD+ <=> 3-Oxododecanoyl-CoA + NADH + H+ (R04741, EC 1.1.1.35). Catalysed by 3-hydroxyacyl-CoA dehydrogenase: fadN.
Step 12: 3-Oxododecanoyl-CoA <=> Decanoyl-CoA + Acetyl-CoA. Decanoyl-CoA + Acetyl-CoA <=> CoA + 3-Oxododecanoyl-CoA (R04742, EC 2.3.1.16). Catalysed by acetyl-CoA acyltransferase: yusK.
Step 13: Decanoyl-CoA <=> trans-Dec-2-enoyl-CoA. Reaction R04754. No gene is listed for this step.
Step 14: trans-Dec-2-enoyl-CoA <=> (S)-Hydroxydecanoyl-CoA. (S)-Hydroxydecanoyl-CoA <=> trans-Dec-2-enoyl-CoA + H2O (R04744, EC 4.2.1.17). Catalysed by enoyl-CoA hydratase: ysiB.
Step 15: (S)-Hydroxydecanoyl-CoA <=> 3-Oxodecanoyl-CoA. (S)-Hydroxydecanoyl-CoA + NAD+ <=> 3-Oxodecanoyl-CoA + NADH + H+ (R04743, EC 1.1.1.35). Catalysed by 3-hydroxyacyl-CoA dehydrogenase: fadN.
Step 16: 3-Oxodecanoyl-CoA <=> Octanoyl-CoA + Acetyl-CoA. Octanoyl-CoA + Acetyl-CoA <=> CoA + 3-Oxodecanoyl-CoA (R03778, EC 2.3.1.16). Catalysed by acetyl-CoA acyltransferase: yusK.
Step 17: Octanoyl-CoA <=> trans-Oct-2-enoyl-CoA. Reaction R03777. No gene is listed for this step.
Step 18: trans-Oct-2-enoyl-CoA <=> (S)-3-Hydroxyoctanoyl-CoA. (S)-3-Hydroxyoctanoyl-CoA <=> trans-Oct-2-enoyl-CoA + H2O (R04746, EC 4.2.1.17). Catalysed by enoyl-CoA hydratase: ysiB.
Step 19: (S)-3-Hydroxyoctanoyl-CoA <=> 3-Oxooctanoyl-CoA. (S)-3-Hydroxyoctanoyl-CoA + NAD+ <=> 3-Oxooctanoyl-CoA + NADH + H+ (R04745, EC 1.1.1.35). Catalysed by 3-hydroxyacyl-CoA dehydrogenase: fadN.
Step 20: 3-Oxooctanoyl-CoA <=> Hexanoyl-CoA + Acetyl-CoA. Hexanoyl-CoA + Acetyl-CoA <=> CoA + 3-Oxooctanoyl-CoA (R04747, EC 2.3.1.16). Catalysed by acetyl-CoA acyltransferase: yusK.
Step 21: Hexanoyl-CoA <=> trans-Hex-2-enoyl-CoA. Hexanoyl-CoA + FAD <=> trans-Hex-2-enoyl-CoA + FADH2 (R04751, EC 1.3.8.1). Catalysed by butyryl-CoA dehydrogenase: acdA (BS34A_40320).
Step 22: trans-Hex-2-enoyl-CoA <=> (S)-Hydroxyhexanoyl-CoA. Reaction R04749. No gene is listed for this step.
Step 23: (S)-Hydroxyhexanoyl-CoA <=> 3-Oxohexanoyl-CoA. (S)-Hydroxyhexanoyl-CoA + NAD+ <=> 3-Oxohexanoyl-CoA + NADH + H+ (R04748, EC 1.1.1.35). Catalysed by 3-hydroxyacyl-CoA dehydrogenase: fadN.
Step 24: 3-Oxohexanoyl-CoA <=> Butanoyl-CoA + Acetyl-CoA. Acetyl-CoA + Butanoyl-CoA <=> CoA + 3-Oxohexanoyl-CoA (R01177, EC 2.3.1.16, 2.3.1.9). Catalysed by acetyl-CoA C-acetyltransferase: yhfS (BS34A_11490), mmgA (BS34A_26530); acetyl-CoA acyltransferase: yusK.
Step 25: Butanoyl-CoA <=> Crotonoyl-CoA. Butanoyl-CoA + FAD <=> FADH2 + Crotonoyl-CoA (R01175, EC 1.3.8.1). Catalysed by butyryl-CoA dehydrogenase: acdA.
Step 26: Crotonoyl-CoA <=> (S)-3-Hydroxybutanoyl-CoA. (S)-3-Hydroxybutanoyl-CoA <=> Crotonoyl-CoA + H2O (R03026, EC 4.2.1.150, 4.2.1.17). Catalysed by short-chain-enoyl-CoA hydratase: yngF (BS34A_20180); enoyl-CoA hydratase: ysiB.
Step 27: (S)-3-Hydroxybutanoyl-CoA <=> Acetoacetyl-CoA. (S)-3-Hydroxybutanoyl-CoA + NAD+ <=> Acetoacetyl-CoA + NADH + H+ (R01975, EC 1.1.1.35). Catalysed by 3-hydroxyacyl-CoA dehydrogenase: fadN.
Step 28: Acetoacetyl-CoA <=> Acetyl-CoA. 2 Acetyl-CoA <=> CoA + Acetoacetyl-CoA (R00238, EC 2.3.1.16, 2.3.1.9). Catalysed by acetyl-CoA C-acetyltransferase: yhfS, mmgA; acetyl-CoA acyltransferase: yusK.

Heme biosynthesis, plants and bacteria, glutamate => heme (module M00121, partly present):
Step 1: L-Glutamate <=> L-Glutamyl-tRNA(Glu). tRNA(Glu) + L-Glutamate + ATP <=> L-Glutamyl-tRNA(Glu) + Diphosphate + AMP (R05578, EC 6.1.1.24). Catalysed by nondiscriminating glutamyl-tRNA synthetase: gltX (BS34A_01260).
Step 2: L-Glutamyl-tRNA(Glu) <=> (S)-4-Amino-5-oxopentanoate. Reaction R04109 (hemA), as in step 1 of module M00926.
Step 3: (S)-4-Amino-5-oxopentanoate <=> 5-Aminolevulinate. Reaction R02272 (gsaB, hemL), as in step 2 of module M00926.
Step 4: 5-Aminolevulinate <=> Porphobilinogen. Reaction R00036 (hemB), as in step 3 of module M00926.
Step 5: Porphobilinogen <=> Hydroxymethylbilane. Reaction R00084 (hemC), as in step 4 of module M00926.
Step 6: Hydroxymethylbilane <=> Uroporphyrinogen III. Reaction R03165 (BS34A_13550, hemD, nasF), as in step 5 of module M00926.
Step 7: Uroporphyrinogen III <=> Coproporphyrinogen III. Reaction R03197 (hemE), as in step 6 of module M00926.
Step 8: Coproporphyrinogen III <=> Protoporphyrinogen IX. Coproporphyrinogen III + 2 S-Adenosyl-L-methionine <=> Protoporphyrinogen IX + 2 CO2 + 2 L-Methionine + 2 5'-Deoxyadenosine (R06895, EC 1.3.98.3). Catalysed by oxygen-independent coproporphyrinogen III oxidase: hemZ (BS34A_11000), hemN (BS34A_27930).
Step 9: Protoporphyrinogen IX <=> Protoporphyrin. Protoporphyrinogen IX + 3 Oxygen <=> Protoporphyrin + 3 Hydrogen peroxide (R03222, EC 1.3.3.4). Catalysed by protoporphyrinogen/coproporphyrinogen III oxidase: hemY.
Step 10: Protoporphyrin <=> Heme. Protoporphyrin + Fe2+ <=> Heme + 2 H+ (R00310, EC 4.98.1.1). Catalysed by protoporphyrin/coproporphyrin ferrochelatase: hemH.

Lysine biosynthesis, succinyl-DAP pathway, aspartate => lysine (module M00016, partly present):
Step 1: L-Aspartate <=> 4-Phospho-L-aspartate. Reaction R00480 (yclM, dapG, lysC), as in step 1 of module M00525.
Step 2: 4-Phospho-L-aspartate <=> L-Aspartate 4-semialdehyde. Reaction R02291 (asd), as in step 2 of module M00525.
Step 3: L-Aspartate 4-semialdehyde <=> (2S,4S)-4-Hydroxy-2,3,4,5-tetrahydrodipicolinate. Reaction R10147 (dapA), as in step 3 of module M00525.
Step 4: (2S,4S)-4-Hydroxy-2,3,4,5-tetrahydrodipicolinate <=> 2,3,4,5-Tetrahydrodipicolinate. Reaction R04198 (dapB), as in step 4 of module M00525. Alternatively: Reaction R04199 (dapB), as in step 4 of module M00525.
Step 5: 2,3,4,5-Tetrahydrodipicolinate <=> N-Succinyl-2-L-amino-6-oxoheptanedioate. Reaction R04365. No gene is listed for this step.
Step 6: N-Succinyl-2-L-amino-6-oxoheptanedioate <=> N-Succinyl-LL-2,6-diaminoheptanedioate. N-Succinyl-LL-2,6-diaminoheptanedioate + 2-Oxoglutarate <=> N-Succinyl-2-L-amino-6-oxoheptanedioate + L-Glutamate (R04475, EC 2.6.1.17). Catalysed by acetylornithine/N-succinyldiaminopimelate aminotransferase: argD.
Step 7: N-Succinyl-LL-2,6-diaminoheptanedioate <=> LL-2,6-Diaminoheptanedioate. N-Succinyl-LL-2,6-diaminoheptanedioate + H2O <=> Succinate + LL-2,6-Diaminoheptanedioate (R02734, EC 3.5.1.18). Catalysed by succinyl-diaminopimelate desuccinylase: ytjP (BS34A_32640).
Step 8: LL-2,6-Diaminoheptanedioate <=> meso-2,6-Diaminoheptanedioate. Reaction R02735 (dapF), as in step 8 of module M00525.
Step 9: meso-2,6-Diaminoheptanedioate <=> L-Lysine. Reaction R00451 (lysA), as in step 9 of module M00525.

Pimeloyl-ACP biosynthesis, BioC-BioH pathway, malonyl-ACP => pimeloyl-ACP (module M00572, partly present):
Step 1: Malonyl-[acyl-carrier protein] <=> Malonyl-[acp] methyl ester. Reaction R09543. No gene is listed for this step.
Step 2: Malonyl-[acp] methyl ester <=> 3-Ketoglutaryl-[acp] methyl ester. Malonyl-[acp] methyl ester + Malonyl-[acyl-carrier protein] <=> 3-Ketoglutaryl-[acp] methyl ester + CO2 + Acyl-carrier protein (R10115, EC 2.3.1.179). Catalysed by 3-oxoacyl-[acyl-carrier-protein] synthase II: fabF.
Step 3: 3-Ketoglutaryl-[acp] methyl ester <=> 3-Hydroxyglutaryl-[acp] methyl ester. 3-Ketoglutaryl-[acp] methyl ester + NADPH + H+ <=> 3-Hydroxyglutaryl-[acp] methyl ester + NADP+ (R10116, EC 1.1.1.100). Catalysed by 3-oxoacyl-[acyl-carrier protein] reductase: yjdA, fabG_1, fabG_2, fabG_4, yusR, yvaG.
Step 4: 3-Hydroxyglutaryl-[acp] methyl ester <=> Enoylglutaryl-[acp] methyl ester. 3-Hydroxyglutaryl-[acp] methyl ester <=> Enoylglutaryl-[acp] methyl ester + H2O (R10117, EC 4.2.1.59). Catalysed by 3-hydroxyacyl-[acyl-carrier-protein] dehydratase: fabZ_1, fabZ_2.
Step 5: Enoylglutaryl-[acp] methyl ester <=> Glutaryl-[acp] methyl ester. Enoylglutaryl-[acp] methyl ester + NADPH + H+ <=> Glutaryl-[acp] methyl ester + NADP+ (R10118, EC 1.3.1.10). Catalysed by enoyl-[acyl-carrier protein] reductase I: fabI.
Step 6: Glutaryl-[acp] methyl ester <=> 3-Ketopimeloyl-[acp] methyl ester. Glutaryl-[acp] methyl ester + Malonyl-[acyl-carrier protein] <=> 3-Ketopimeloyl-[acp] methyl ester + CO2 + Acyl-carrier protein (R10119, EC 2.3.1.179). Catalysed by 3-oxoacyl-[acyl-carrier-protein] synthase II: fabF.
Step 7: 3-Ketopimeloyl-[acp] methyl ester <=> 3-Hydroxypimeloyl-[acp] methyl ester. 3-Ketopimeloyl-[acp] methyl ester + NADPH + H+ <=> 3-Hydroxypimeloyl-[acp] methyl ester + NADP+ (R10120, EC 1.1.1.100). Catalysed by 3-oxoacyl-[acyl-carrier protein] reductase: yjdA, fabG_1, fabG_2, fabG_4, yusR, yvaG.
Step 8: 3-Hydroxypimeloyl-[acp] methyl ester <=> Enoylpimeloyl-[acp] methyl ester. 3-Hydroxypimeloyl-[acp] methyl ester <=> Enoylpimeloyl-[acp] methyl ester + H2O (R10121, EC 4.2.1.59). Catalysed by 3-hydroxyacyl-[acyl-carrier-protein] dehydratase: fabZ_1, fabZ_2.
Step 9: Enoylpimeloyl-[acp] methyl ester <=> Pimeloyl-[acyl-carrier protein] methyl ester. Enoylpimeloyl-[acp] methyl ester + NADPH + H+ <=> Pimeloyl-[acyl-carrier protein] methyl ester + NADP+ (R10122, EC 1.3.1.10). Catalysed by enoyl-[acyl-carrier protein] reductase I: fabI.
Step 10: Pimeloyl-[acyl-carrier protein] methyl ester <=> Pimeloyl-[acyl-carrier protein]. Reaction R09725. No gene is listed for this step.

Tryptophan biosynthesis, chorismate => tryptophan (module M00023, partly present):
Step 1: Chorismate <=> Anthranilate. Chorismate + Ammonia <=> Anthranilate + Pyruvate + H2O (R00985, EC 4.1.3.27). Catalysed by anthranilate synthase component I: trpE (BS34A_24970). Alternatively: Chorismate + L-Glutamine <=> Anthranilate + Pyruvate + L-Glutamate (R00986, EC 4.1.3.27). Catalysed by anthranilate synthase component I: trpE.
Step 2: Anthranilate <=> N-(5-Phospho-D-ribosyl)anthranilate. N-(5-Phospho-D-ribosyl)anthranilate + Diphosphate <=> Anthranilate + 5-Phospho-alpha-D-ribose 1-diphosphate (R01073, EC 2.4.2.18). Catalysed by anthranilate phosphoribosyltransferase: trpD (BS34A_24960).
Step 3: N-(5-Phospho-D-ribosyl)anthranilate <=> 1-(2-Carboxyphenylamino)-1-deoxy-D-ribulose 5-phosphate (R03509, EC 5.3.1.24). Catalysed by phosphoribosylanthranilate isomerase: trpF (BS34A_24940).
Step 4: 1-(2-Carboxyphenylamino)-1-deoxy-D-ribulose 5-phosphate <=> Indoleglycerol phosphate. 1-(2-Carboxyphenylamino)-1-deoxy-D-ribulose 5-phosphate <=> Indoleglycerol phosphate + CO2 + H2O (R03508, EC 4.1.1.48). Catalysed by indole-3-glycerol phosphate synthase: trpC (BS34A_24950).
Step 5: Indoleglycerol phosphate <=> L-Tryptophan. L-Serine + Indoleglycerol phosphate <=> L-Tryptophan + D-Glyceraldehyde 3-phosphate + H2O (R02722, EC 4.2.1.20). Catalysed by tryptophan synthase alpha chain: trpA (BS34A_24920); tryptophan synthase beta chain: trpB (BS34A_24930).

De novo pyrimidine biosynthesis, glutamine (+ PRPP) => UMP (module M00051, partly present):
Step 1: L-Glutamine <=> Carbamoyl phosphate. 2 ATP + L-Glutamine + HCO3- + H2O <=> 2 ADP + Orthophosphate + L-Glutamate + Carbamoyl phosphate (R00575, EC 6.3.5.5). Catalysed by carbamoyl-phosphate synthase large subunit: carB_1 (BS34A_12410), carB_2 (BS34A_17190); carbamoyl-phosphate synthase small subunit: carA (BS34A_12400), pyrAA (BS34A_17180).
Step 2: Carbamoyl phosphate <=> N-Carbamoyl-L-aspartate. Carbamoyl phosphate + L-Aspartate <=> Orthophosphate + N-Carbamoyl-L-aspartate (R01397, EC 2.1.3.2). Catalysed by aspartate carbamoyltransferase catalytic subunit: pyrB (BS34A_17160).
Step 3: N-Carbamoyl-L-aspartate <=> (S)-Dihydroorotate. (S)-Dihydroorotate + H2O <=> N-Carbamoyl-L-aspartate (R01993, EC 3.5.2.3). Catalysed by dihydroorotase: pyrC (BS34A_17170).
Step 4: (S)-Dihydroorotate <=> Orotate. (S)-Dihydroorotate + NAD+ <=> Orotate + H+ + NADH (R01869, EC 1.3.1.14). Catalysed by dihydroorotate dehydrogenase electron transfer subunit: pyrK (BS34A_17200); dihydroorotate dehydrogenase (NAD+) catalytic subunit: pyrD (BS34A_17210).
Step 5: Orotate + 5-Phospho-alpha-D-ribose 1-diphosphate <=> Orotidine 5'-phosphate. Orotidine 5'-phosphate + Diphosphate <=> Orotate + 5-Phospho-alpha-D-ribose 1-diphosphate (R01870, EC 2.4.2.10). Catalysed by orotate phosphoribosyltransferase: pyrE (BS34A_17230).
Step 6: Orotidine 5'-phosphate <=> UMP. Orotidine 5'-phosphate <=> UMP + CO2 (R00965, EC 4.1.1.23). Catalysed by orotidine-5'-phosphate decarboxylase: pyrF (BS34A_17220).

Leucine degradation, leucine => acetoacetate + acetyl-CoA (module M00036, partly present):
Step 1: L-Leucine <=> 4-Methyl-2-oxopentanoate. L-Leucine + 2-Oxoglutarate <=> 4-Methyl-2-oxopentanoate + L-Glutamate (R01090, EC 2.6.1.42). Catalysed by branched-chain amino acid aminotransferase: ybgE, ywaA.
Step 2: 4-Methyl-2-oxopentanoate + Enzyme N6-(lipoyl)lysine => [Dihydrolipoyllysine-residue (2-methylpropanoyl)transferase] S-(3-methylbutanoyl)dihydrolipoyllysine. 4-Methyl-2-oxopentanoate + Thiamin diphosphate <=> 3-Methyl-1-hydroxybutyl-ThPP + CO2 (R07601, EC 1.2.4.4). Catalysed by 2-oxoisovalerate dehydrogenase E1 component subunit alpha: bkdAA (BS34A_26410); 2-oxoisovalerate dehydrogenase E1 component subunit beta: bkdAB (BS34A_26400). Then: 3-Methyl-1-hydroxybutyl-ThPP + Enzyme N6-(lipoyl)lysine <=> [Dihydrolipoyllysine-residue (2-methylpropanoyl)transferase] S-(3-methylbutanoyl)dihydrolipoyllysine + Thiamin diphosphate (R07602, EC 1.2.4.4). Catalysed by 2-oxoisovalerate dehydrogenase E1 component subunit alpha: bkdAA; 2-oxoisovalerate dehydrogenase E1 component subunit beta: bkdAB.
Step 3: [Dihydrolipoyllysine-residue (2-methylpropanoyl)transferase] S-(3-methylbutanoyl)dihydrolipoyllysine <=> 3-Methylbutanoyl-CoA + Enzyme N6-(dihydrolipoyl)lysine. 3-Methylbutanoyl-CoA + Enzyme N6-(dihydrolipoyl)lysine <=> CoA + [Dihydrolipoyllysine-residue (2-methylpropanoyl)transferase] S-(3-methylbutanoyl)dihydrolipoyllysine (R04097, EC 2.3.1.168). Catalysed by 2-oxoisovalerate dehydrogenase E2 component (dihydrolipoyl transacylase): bkdB (BS34A_26390).
Step 4: Enzyme N6-(dihydrolipoyl)lysine <=> Enzyme N6-(lipoyl)lysine. Reaction R07618 (acoL, pdhD, lpdV), as in step 6 of module M00009.
Step 5: From the product of step 3: 3-Methylbutanoyl-CoA <=> 3-Methylcrotonyl-CoA. Reaction R04095. No gene is listed for this step.
Step 6: 3-Methylcrotonyl-CoA <=> 3-Methylglutaconyl-CoA. Reaction R04138. No gene is listed for this step.
Step 7: 3-Methylglutaconyl-CoA <=> (S)-3-Hydroxy-3-methylglutaryl-CoA. Reaction R02085. No gene is listed for this step.
Step 8: (S)-3-Hydroxy-3-methylglutaryl-CoA <=> Acetoacetate. (S)-3-Hydroxy-3-methylglutaryl-CoA <=> Acetyl-CoA + Acetoacetate (R01360, EC 4.1.3.4). Catalysed by hydroxymethylglutaryl-CoA lyase: yngG (BS34A_20190).

Purine degradation, xanthine => urea (module M00546, partly present):
Step 1: Xanthine <=> Urate. Reaction R02103 (pucD, pucC, pucE), as in step 7 of module M00958.
Step 2: Urate <=> 5-Hydroxyisourate. Urate + Oxygen + H2O <=> 5-Hydroxyisourate + Hydrogen peroxide (R02106, EC 1.7.3.3). Catalysed by urate oxidase / 2-oxo-4-hydroxy-4-carboxy-5-ureidoimidazoline decarboxylase: pucL (BS34A_35410).
Step 3: 5-Hydroxyisourate <=> 5-Hydroxy-2-oxo-4-ureido-2,5-dihydro-1H-imidazole-5-carboxylate. 5-Hydroxyisourate + H2O <=> 5-Hydroxy-2-oxo-4-ureido-2,5-dihydro-1H-imidazole-5-carboxylate (R06601, EC 3.5.2.17). Catalysed by 5-hydroxyisourate hydrolase: pucM (BS34A_35420).
Step 4: 5-Hydroxy-2-oxo-4-ureido-2,5-dihydro-1H-imidazole-5-carboxylate <=> (S)-Allantoin. 5-Hydroxy-2-oxo-4-ureido-2,5-dihydro-1H-imidazole-5-carboxylate <=> (S)-Allantoin + CO2 (R06604, EC 4.1.1.97). Catalysed by urate oxidase / 2-oxo-4-hydroxy-4-carboxy-5-ureidoimidazoline decarboxylase: pucL.
Step 5: (S)-Allantoin <=> Allantoate. (S)-Allantoin + H2O <=> Allantoate (R02425, EC 3.5.2.5). Catalysed by allantoinase: pucH (BS34A_35370).
Step 6: Allantoate <=> Urea. Reaction R02422. No gene is listed for this step.

Glucuronate degradation, glucuronate => pyruvate + glyceraldehyde-3P (module M00061, partly present):
Step 1: D-Glucuronate <=> D-Fructuronate (R01482, EC 5.3.1.12). Catalysed by glucuronate isomerase: uxaC.
Step 2: D-Fructuronate <=> D-Mannonate. Reaction R02454. No gene is listed for this step.
Step 3: D-Mannonate <=> 2-Dehydro-3-deoxy-D-gluconate. D-Mannonate <=> 2-Dehydro-3-deoxy-D-gluconate + H2O (R05606, EC 4.2.1.8). Catalysed by mannonate dehydratase: uxuA (BS34A_13660).
Step 4: 2-Dehydro-3-deoxy-D-gluconate <=> 2-Dehydro-3-deoxy-6-phospho-D-gluconate. Reaction R01541 (kdgK), as in step 4 of module M00631.
Step 5: 2-Dehydro-3-deoxy-6-phospho-D-gluconate <=> Pyruvate + D-Glyceraldehyde 3-phosphate. Reaction R05605 (kdgA), as in step 5 of module M00631.

Phenylalanine biosynthesis, chorismate => phenylpyruvate => phenylalanine (module M00024, partly present):
Step 1: Chorismate <=> Prephenate (R01715, EC 5.4.99.5). Catalysed by chorismate mutase: aroH (BS34A_24980); chorismate mutase: BS34A_30450; 3-deoxy-7-phosphoheptulonate synthase / chorismate mutase: aroA.
Step 2: Prephenate <=> Phenylpyruvate. Prephenate <=> Phenylpyruvate + H2O + CO2 (R01373, EC 4.2.1.51). Catalysed by prephenate dehydratase: pheA (BS34A_30440).
